Cardiolipin Biosynthesis CL(18:0/22:5(7Z,10Z,13Z,16Z,19Z)/20:2(11Z,14Z)/16:0) (SMP0651433)

Organism: Rattus norvegicus
Category: Metabolite Pathway / Metabolic
Propagated by homology from SMP0213552

Description:
Cardiolipin (CL) is an important component of the inner mitochondrial membrane where it constitutes about 20% of the total lipid composition. It is essential for the optimal function of numerous enzymes that are involved in mitochondrial energy metabolism (Wikipedia). Cardiolipin biosynthesis occurs mainly in the mitochondria, but there also exists an alternative synthesis route for CDP-diacylglycerol that takes place in the endoplasmic reticulum. This second route may supplement this pathway. All membrane-localized enzymes are coloured dark green in the image. First, dihydroxyacetone phosphate (or glycerone phosphate) from glycolysis is used by the cytosolic enzyme glycerol-3-phosphate dehydrogenase [NAD(+)] to synthesize sn-glycerol 3-phosphate. Second, the mitochondrial outer membrane enzyme glycerol-3-phosphate acyltransferase esterifies an acyl-group to the sn-1 position of sn-glycerol 3-phosphate to form 1-acyl-sn-glycerol 3-phosphate (lysophosphatidic acid or LPA). Third, the enzyme 1-acyl-sn-glycerol-3-phosphate acyltransferase converts LPA into phosphatidic acid (PA or 1,2-diacyl-sn-glycerol 3-phosphate) by esterifying an acyl-group to the sn-2 position of the glycerol backbone. PA is then transferred to the inner mitochondrial membrane to continue cardiolipin synthesis. Fourth, magnesium-dependent phosphatidate cytidylyltransferase catalyzes the conversion of PA into CDP-diacylglycerol. Fifth, CDP-diacylglycerol--glycerol-3-phosphate 3-phosphatidyltransferase synthesizes phosphatidylglycerophosphate (PGP). Sixth, phosphatidylglycerophosphatase and protein-tyrosine phosphatase dephosphorylates PGP to form phosphatidylglycerol (PG). Last, cardiolipin synthase catalyzes the synthesis of cardiolipin by transferring a phosphatidyl group from a second CDP-diacylglycerol to PG. It requires a divalent metal cation cofactor.

References:
PMID 15057822, PMID 22673903, PMID 15489334, PMID 15632090